AGORA2 Bacillus cereus BDRD ST26: Folate metabolism
Organism: Bacillus cereus BDRD ST26
28 reactions and 39 genes.

1. 4-amino-4-deoxychorismate synthase (ADCS), EC 2.6.1.85
   chorismate + L-glutamine => 4-amino-4-deoxychorismate + L-glutamate  (cytosol)
   Genes: 526975.3.1411_21.peg or 526975.3.1412_22.peg

2. 4-aminobenzoate synthase (ADCL), EC 4.1.3.38
   4-amino-4-deoxychorismate => 4-Aminobenzoate + H+ + Pyruvate  (cytosol)
   Genes: 526975.3.1410.peg

3. dihydropteroate synthase (DHPS), EC 2.5.1.15
   2-Amino-4-hydroxy-6-hydroxymethyl-7,8-dihydropteridine + 4-Aminobenzoate => Dihydropteroate + H2O  (cytosol)
   Genes: (WP_002081846.1 or BCERE0013_RS00120) or WP_000664608.1

4. dihydrofolate synthase (DHFS), EC 6.3.2.12
   ATP + Dihydropteroate + L-glutamate => ADP + 7,8-Dihydrofolate + H+ + phosphate  (cytosol)
   Genes: 526975.3.5503_11_19.peg

5. Dihydrofolate Reductase (DHFR), EC 1.5.1.3
   7,8-Dihydrofolate + H+ + NADPH <=> NADP+ + 5,6,7,8-Tetrahydrofolate  (cytosol)
   Genes: 526975.3.1355_12.peg or 526975.3.1356_12.peg or 526975.3.1409_16.peg or 526975.3.3087_12.peg or 526975.3.4006_12.peg

6. 5-Formyltetrahydrofolate:L-glutamate N-formiminotransferase (5MTHFGLUNFT)
   5-formyltetrahydrofolate(2-) + L-glutamate <=> H+ + N-Formyl-L-glutamate + 5,6,7,8-Tetrahydrofolate  (cytosol)
   Genes: WP_000598791.1 or BCERE0013_RS17560 or BCERE0013_RS15305

7. TetrahydrofolateL-glutamate gamma-ligase (ADP-forming) (FPGS_tm), EC 6.3.2.17
   ATP + L-glutamate + 5,6,7,8-Tetrahydrofolate => ADP + H+ + phosphate + Tetrahydrofolyl-[Glu](2)  (cytosol)
   Genes: 526975.3.5503_11_19.peg

8. Formate-Tetrahydrofolate Ligase (FTHFL), EC 6.3.2.17
   ATP + Formate + 5,6,7,8-Tetrahydrofolate => 10-Formyltetrahydrofolate + ADP + phosphate  (cytosol)
   Genes: WP_012580602.1 or BCERE0013_RS09955

9. Folylpolyglutamate Synthetase (10Fthf) (FPGS7), EC 6.3.2.17
   10-Formyltetrahydrofolate + ATP + 4 L-glutamate => 10-formyltetrahydrofolate-[Glu](5) + ADP + 3 H2O + H+ + phosphate  (cytosol)
   Genes: BCERE0013_RS21665 and BCERE0013_RS21665

10. Methenyltetrahydrofolate Cyclohydrolase (MTHFC), EC 3.5.4.9
   H2O + 5,10-Methenyltetrahydrofolate <=> 10-Formyltetrahydrofolate + H+  (cytosol)
   Genes: (WP_012580602.1 or BCERE0013_RS09955) or (BCERE0013_RS20415 and BCERE0013_RS20415)

11. Glutamate formiminotransferase (EC 2.1.2.5) @ Glutamate formyltransferase (GLUFORT)
   5-Formiminotetrahydrofolate + L-glutamate <=> N-Formimidoyl-L-glutamate + H+ + 5,6,7,8-Tetrahydrofolate  (cytosol)
   Genes: BCERE0013_RS17560 or WP_000598791.1 or BCERE0013_RS15305

12. Glycine Cleavage System (GLYCL), EC 2.1.2.10
   Glycine + NAD+ + 5,6,7,8-Tetrahydrofolate => CO2 + 5,10-Methylenetetrahydrofolate + NADH + Ammonium  (cytosol)
   Genes: WP_000088580.1 or BCERE0013_RS01490

13. methylenetetrahydrofolate reductase NADPH2 (METFR), EC 1.5.1.20
   5-Methyltetrahydrofolate + NADP+ <=> 2 H+ + 5,10-Methylenetetrahydrofolate + NADPH  (cytosol)
   Genes: BCERE0013_RS20500

14. Methylenetetrahydrofolate Dehydrogenase (NADP) (MTHFD), EC 1.5.1.5
   5,10-Methylenetetrahydrofolate + NADP+ <=> 5,10-Methenyltetrahydrofolate + NADPH  (cytosol)
   Genes: BCERE0013_RS20415 and BCERE0013_RS20415

15. aminomethyltransferase (FOMETR)
   5-formyltetrahydrofolate(2-) + H+ <=> H2O + 5,10-Methenyltetrahydrofolate  (cytosol)
   Genes: WP_000088580.1 or BCERE0013_RS01490

16. rxn03005 (THFHL)
   N2-Formyl-N1-(5-phospho-D-ribosyl)glycinamide + 2 H+ + 5,6,7,8-Tetrahydrofolate <=> N1-(5-Phospho-D-ribosyl)glycinamide + H2O + 5,10-Methenyltetrahydrofolate  (cytosol)
   Genes: BCERE0013_RS01490 or WP_000088580.1

17. dihydropteroate synthase (FOLD3), EC 2.5.1.15
   2-Amino-4-hydroxy-6-hydroxymethyl-7,8-dihydropteridine diphosphate + 4-Aminobenzoate => Dihydropteroate + Diphosphate  (cytosol)
   Genes: 526975.3.1409_16.peg

18. alkaline phosphatase (Dihydroneopterin) (AKP1), EC 3.1.3.1
   7,8-dihydroneopterin 3-triphosphate(4-) + 3 H2O => Dihydroneopterin + 2 H+ + 3 phosphate  (cytosol)
   Genes: WP_000437068.1 or WP_000497803.1 or WP_000454760.1 or WP_000714927.1 or WP_000418900.1 or WP_000418912.1 or WP_000434856.1 or BCERE0013_RS13835 or BCERE0013_RS21040

19. dihydroneopterin aldolase (DHNPA), EC 4.1.2.25
   Dihydroneopterin => 2-Amino-4-hydroxy-6-hydroxymethyl-7,8-dihydropteridine + glycolaldehyde  (cytosol)
   Genes: 526975.3.1408_7.peg

20. 2-amino-4-hydroxy-6-hydroxymethyldihydropteridine diphosphokinase (HPPK), EC 2.7.6.3
   2-Amino-4-hydroxy-6-hydroxymethyl-7,8-dihydropteridine + ATP => 2-Amino-4-hydroxy-6-hydroxymethyl-7,8-dihydropteridine diphosphate + AMP + H+  (cytosol)
   Genes: 526975.3.1407.peg

21. Meso-diaminopimelate D-dehydrogenase (DAPMDH), EC 1.4.1.16
   meso-2,6-Diaminoheptanedioate + H2O + NADP+ <=> H+ + L-2-Amino-6-oxopimelate + NADPH + Ammonium  (cytosol)
   Genes: 526975.3.2260.peg

22. Dihydroneopterin triphosphate pyrophosphatase (DNTPPA), EC 3.6.1.-
   7,8-dihydroneopterin 3-triphosphate(4-) + H2O => Dihydroneopterin monophosphate + H+ + Diphosphate  (cytosol)

23. Dihydroneopterin monophosphate dephosphorylase (DNMPPA), EC 3.6.1.-
   Dihydroneopterin monophosphate + H2O => Dihydroneopterin + phosphate  (cytosol)

24. 5-Formethyltetrahydrofolate Cyclo-Ligase (FTHFCL), EC 6.3.3.2
   5-formyltetrahydrofolate(2-) + ATP => ADP + 5,10-Methenyltetrahydrofolate + phosphate  (cytosol)
   Genes: WP_001206420.1 or BCERE0013_RS20550

25. GTP 7, 8-8, 9-Dihydrolase (r0120), EC 3.5.4.16
   GTP + H2O => Formamidopyrimidine nucleoside triphosphate  (cytosol)
   Genes: BCERE0013_RS07250 or (BCERE0013_RS13960 or WP_000531393.1)

26. Formamidopyrimidine Nucleoside Triphosphate 7, 8-8, 9-Dihydrolase (r0775), EC 3.5.4.16
   Formamidopyrimidine nucleoside triphosphate + H2O => 2,5-Diaminopyrimidine nucleoside triphosphate + Formate + H+  (cytosol)
   Genes: BCERE0013_RS07250 or (BCERE0013_RS13960 or WP_000531393.1)

27. GTP 7, 8-8, 9-Dihydrolase (r0777), EC 3.5.4.16
   2,5-Diaminopyrimidine nucleoside triphosphate => 2,5-Diamino-6-(5-triphosphoryl-3,4-trihydroxy-2-oxopentyl)- amino-4-oxopyrimidine  (cytosol)
   Genes: BCERE0013_RS07250 or (BCERE0013_RS13960 or WP_000531393.1)

28. 2-Amino-4-Hydroxy-6- (Erythro-1, 2, 3-Trihydroxypropyl) Dihydropteridine Triphosphate 7, 8-8, 9-Dihydrolase (r0708), EC 3.5.4.16
   7,8-dihydroneopterin 3-triphosphate(4-) + H2O => 2,5-Diamino-6-(5-triphosphoryl-3,4-trihydroxy-2-oxopentyl)- amino-4-oxopyrimidine  (cytosol)
   Genes: BCERE0013_RS07250 or (WP_000531393.1 or BCERE0013_RS13960)